Oxidoreduction of electron transfer metabolites in an organism or community that the file does not name
Subsystem of SRR9220087.asm1 (Gibbons-Lab/2021_microbiome_course_data), a genome-scale metabolic model of an organism or community that the file does not name. It holds 3 reactions and 2 genes.
The model file names no subsystems; reactions are grouped by the subsystem or pathway that their identifiers have in BiGG, VMH, KEGG or MetaCyc, so a group may be only a fragment of its pathway.

1. FNRR3
   Oxidized ferredoxin + Hydrogen => Reduced ferredoxin + 2 H+  (cytosol)
   Genes: k141_25_3

2. NADH dehydrogenase (ubiquinone-8 & 3.5 protons), EC 1.6.5.3
   4.5 H+ [cytosol] + NADH [cytosol] + Ubiquinone-8 [cytosol] => 3.5 H+ [extracellular space] + NAD+ [cytosol] + Ubiquinol-8 [cytosol]
   Genes: k141_25_3

3. Succinyl-coA reductase (NADPH), EC 1.2.1.76
   H+ + NADPH + Succinyl-CoA <=> CoA + NADP+ + Succinic semialdehyde  (cytosol)
   Genes: k141_63_30